SRR9220233.asm1 (Gibbons-Lab/2021_microbiome_course_data): Iron uptake and metabolism
Organism: an organism or community that the file does not name
6 reactions and 2 genes.
The model file names no subsystems; reactions are grouped by the subsystem or pathway that their identifiers have in BiGG, VMH, KEGG or MetaCyc, so a group may be only a fragment of its pathway.

reaction | equation | compartment | EC | gene rule | PMID
FE3DCIT2abcpp: Iron transport from ferric dicitrate via ABC system  periplasm | ATP [cytosol] + Fe(III)dicitrate [periplasm] + H2O [cytosol] => ADP [cytosol] + Fe(III)dicitrate [cytosol] + H+ [cytosol] + Phosphate [cytosol] | several | - | k141_20_71 | -
FE3DCITCH: Ferric dicitrate chelation | 2 Citrate + Iron (Fe3+) <=> Fe(III)dicitrate | cytosol | - | none (spontaneous) | -
FE3PYOVD2tonex: Ferrypioverdine  Pputida specific  Ton dependent transport | Ferrypyoverdine P putida KT2440 specific [extracellular space] + H+ [periplasm] => Ferrypyoverdine P putida KT2440 specific [periplasm] + H+ [cytosol] | several | - | - | -
FE3PYOVDDR2: Ferrypyoverdine  dissociation reduction  Pputida specific | 2 Ferrypyoverdine P putida KT2440 specific + Reduced pyrroloquinoline-quinone <=> 2 Fe2+ + 2 H+ + Pyrroloquinoline-quinone + 2 Pyoverdine P putida specific | periplasm | - | - | -
PYOVD2tex: Pyoverdine export system | ATP [cytosol] + H2O [cytosol] + Pyoverdine P putida specific [periplasm] => ADP [cytosol] + H+ [cytosol] + Phosphate [cytosol] + Pyoverdine P putida specific [extracellular space] | several | - | k141_12_18 | -
FE3PYOVDL2: Ferripyoverdine complex formation  P putida KT2440 specific | Iron (Fe3+) + Pyoverdine P putida specific <=> Ferrypyoverdine P putida KT2440 specific | extracellular space | - | none (spontaneous) | -

Genes: k141_20_71, k141_12_18